One subsystem of SRR9220317.asm1 (Gibbons-Lab/2021_microbiome_course_data), a genome-scale metabolic model of an organism or community that the file does not name: 3 reactions and 2 genes.
The model file names no subsystems; reactions are grouped by the subsystem or pathway that their identifiers have in BiGG, VMH, KEGG or MetaCyc, so a group may be only a fragment of its pathway.

1. UDP-N-acetylglucosamine diphosphorylase
   N-Acetyl-D-glucosamine 1-phosphate + UTP + H+ → Diphosphate + UDP-N-acetyl-D-glucosamine  (cytosol)
   Genes: k141_7_119

2. UDP-N-acetylglucosamine 1-carboxyvinyltransferase
   Phosphoenolpyruvate + UDP-N-acetyl-D-glucosamine → Phosphate + UDP-N-acetyl-3-O-(1-carboxyvinyl)-D-glucosamine  (cytosol)
   Genes: k141_23_244

3. UDP-N-acetylglucosamine-N-acetylmuramyl-(pentapeptide)pyrophosphoryl-undecaprenol N-acetylglucosamine transferase
   Undecaprenyl-diphospho-N-acetylmuramoyl-L-alanyl-gamma-D-glutamyl-L-lysyl-D-alanyl-D-alanine + UDP-N-acetyl-D-glucosamine ⇌ Undecaprenyl-diphospho-N-acetylmuramoyl-(N-acetylglucosamine)-L-alanyl-gamma-D-glutamyl-L-lysyl-D-alanyl-D-alanine + UDP + H+  (cytosol)

Subsystem: Cell Wall/Membrane/Envelope Metabolism